N-glycan degradation in Campylobacter jejuni subsp jejuni 110 21
Subsystem of AGORA2 Campylobacter jejuni subsp jejuni 110 21, a genome-scale metabolic model of Campylobacter jejuni subsp jejuni 110 21, version 2.01. It holds 4 reactions and 4 genes.

1. 1-beta-Aspartyl-N-acetyl-D-glucosaminylamine L-asparaginohydrolase (AAGAAH)
   N4-(Acetyl-Beta-D-Glucosaminyl)Asparagine + Water <=> N-acetyl-D-glucosamine + L-asparagine  (cytosol)
   Genes: WP_002853175.1

2. CMP-N-acetylneuraminate:alpha-N-acetylneuraminyl-2,3-beta-D-galactoside alpha-2,8-N-acetylneuraminyltransferase (ANANBGANANT)
   CMP-N-acetyl-beta-neuraminate(2-) + alpha-N-acetylneuraminosyl-(2->3)-beta-D-galactosyl-(1->4)-beta-D-glucosylceramide(1-) <=> CMP + GD3 + proton  (cytosol)
   Genes: CJE3_RS02205

3. CMP-N-acetylneuraminate:alpha-N-acetylneuraminyl-2,3-beta-D-galactoside alpha-2,8-N-acetylneuraminyltransferase (ANANGAANT)
   alpha-N-Acetylneuraminyl-2,3-beta-D-galactosyl-R + CMP-N-acetyl-beta-neuraminate(2-) <=> alpha-N-Acetylneuraminyl-2,8-alpha-N-acetylneuraminyl-2,3-beta-D- galactosyl-R + CMP + proton  (cytosol)
   Genes: CJE3_RS02205

4. UDP-alpha-D-galactose:D-galactosyl-(1->4)-beta-D-glucosyl-R 3-beta-galactosyltransferase (GALGGT)
   D-Galactosyl-1,4-beta-D-glucosyl-R + UDP-D-galactose(2-) <=> D-Galactosyl-1,3-beta-D-galactosyl-1,4-beta-D-glucosyl-R + proton + UDP  (cytosol)
   Genes: WP_002858730.1 or CJE3_RS05435